One subsystem of Automatically generated model for Zebrafish-Brain-het - Zebrafish-Brain-het (SimonLammmm/ad-pd-retinoid), a genome-scale metabolic model of an organism or community that the file does not name: 4 reactions.
The model file names no subsystems; reactions are grouped by the subsystem or pathway that their identifiers have in BiGG, VMH, KEGG or MetaCyc, so a group may be only a fragment of its pathway.

reaction | equation | compartment | EC | gene rule | PMID
Pyridoxamine-5'-phosphate:oxygen oxidoreductase (deaminating) [cytosol] | H2O + O2 + Pyridoxamine 5'-phosphate => Ammonia + Pyridoxal 5'-phosphate + Hydrogen peroxide | cytoplasm | 1.4.3.5 | - | -
Pyridoxine 5-phosphate:oxygen oxidoreductase [cytosol] | O2 + Pyridoxine 5'-phosphate => Pyridoxal 5'-phosphate + Hydrogen peroxide | cytoplasm | 1.4.3.5 | - | -
Pyridoxamine:oxygen oxidoreductase (deaminating) [cytosol] | H2O + O2 + Pyridoxamine <=> Ammonia + Hydrogen peroxide + Pyridoxal | cytoplasm | 1.4.3.5 | - | -
Pyridoxine:oxygen oxidoreductase (deaminating) [cytosol] | O2 + Pyridoxine <=> Hydrogen peroxide + Pyridoxal | cytoplasm | 1.4.3.5 | - | -

Subsystem: Vitamin B6 metabolism